Generated from BioCyc Pathway/Genome Database (SystemsBioinformatics/pub-data): superpathway of pyridoxal 5'-phosphate biosynthesis and salvage
Organism: an organism or community that the file does not name
3 reactions and 3 genes.
The model file names no subsystems; reactions are grouped by the subsystem or pathway that their identifiers have in BiGG, VMH, KEGG or MetaCyc, so a group may be only a fragment of its pathway.

- (3R)-3-hydroxy-2-oxo-4 phosphooxybutanoate + L-glutamate <=> 4-phosphooxy-L-threonine + 2-oxoglutarate in the CCO-CYTOSOL. 3-O-phospho-L-serine:2-oxoglutarate aminotransferase (EC 2.6.1.52), encoded by BP0945. BIOCYC: PSERTRANSAMPYR-RXN
- 4-phosphooxy-L-threonine + NAD+ => 3-amino-1-hydroxyacetone 1-phosphate + CO2 + NADH in the CCO-CYTOSOL. RXN-13179 (EC 1.1.1.262), encoded by BP2789. BIOCYC: RXN-13179
- 3-amino-1-hydroxyacetone 1-phosphate + 1-deoxy-D-xylulose 5-phosphate <=> pyridoxine 5'-phosphate + phosphate + 2 H2O + H+ in the CCO-CYTOSOL. pyridoxine 5'-phosphate synthase (EC 2.6.99.2), encoded by BP2078. BIOCYC: PDXJ-RXN